Cardiolipin Biosynthesis CL(20:4(5Z,8Z,11Z,14Z)/18:1(9Z)/20:2(11Z,14Z)/20:2(11Z,14Z)) (SMP0240988)

Organism: Homo sapiens
Category: Metabolite Pathway / Metabolic

Description
Cardiolipin (CL) is an important component of the inner mitochondrial membrane where it constitutes about 20% of the total lipid composition. It is essential for the optimal function of numerous enzymes that are involved in mitochondrial energy metabolism (Wikipedia). Cardiolipin biosynthesis occurs mainly in the mitochondria, but there also exists an alternative synthesis route for CDP-diacylglycerol that takes place in the endoplasmic reticulum. This second route may supplement this pathway. All membrane-localized enzymes are coloured dark green in the image. First, dihydroxyacetone phosphate (or glycerone phosphate) from glycolysis is used by the cytosolic enzyme glycerol-3-phosphate dehydrogenase [NAD(+)] to synthesize sn-glycerol 3-phosphate. Second, the mitochondrial outer membrane enzyme glycerol-3-phosphate acyltransferase esterifies an acyl-group to the sn-1 position of sn-glycerol 3-phosphate to form 1-acyl-sn-glycerol 3-phosphate (lysophosphatidic acid or LPA). Third, the enzyme 1-acyl-sn-glycerol-3-phosphate acyltransferase converts LPA into phosphatidic acid (PA or 1,2-diacyl-sn-glycerol 3-phosphate) by esterifying an acyl-group to the sn-2 position of the glycerol backbone. PA is then transferred to the inner mitochondrial membrane to continue cardiolipin synthesis. Fourth, magnesium-dependent phosphatidate cytidylyltransferase catalyzes the conversion of PA into CDP-diacylglycerol. Fifth, CDP-diacylglycerol--glycerol-3-phosphate 3-phosphatidyltransferase synthesizes phosphatidylglycerophosphate (PGP). Sixth, phosphatidylglycerophosphatase and protein-tyrosine phosphatase dephosphorylates PGP to form phosphatidylglycerol (PG). Last, cardiolipin synthase catalyzes the synthesis of cardiolipin by transferring a phosphatidyl group from a second CDP-diacylglycerol to PG. It requires a divalent metal cation cofactor.

Proteins
Glycerol-3-phosphate dehydrogenase [NAD(+)], cytoplasmic (GPD1, P21695); 1-Acyl-sn-glycerol-3-phosphate acyltransferase epsilon (AGPAT5, Q9NUQ2); Phosphatidate cytidylyltransferase 2 (CDS2, O95674); CDP-diacylglycerol--glycerol-3-phosphate 3-phosphatidyltransferase, mitochondrial (PGS1, Q32NB8); Phosphatidylglycerophosphatase and protein-tyrosine phosphatase 1 (PTPMT1, Q8WUK0); Cardiolipin synthase (CRLS1, Q9UJA2); Glycerol-3-phosphate acyltransferase

Genes in the diagram
GPAM

Metabolites
Arachidonyl-CoA; CDP-DG(20:4(5Z,8Z,11Z,14Z)/18:1(9Z)); Coenzyme A; Cytidine monophosphate; Cytidine triphosphate; Dihydroxyacetone phosphate; Glycerol 3-phosphate; Hydrogen Ion; LysoPA(20:4(5Z,8Z,11Z,14Z)/0:0); NAD; NADH; Oleoyl-CoA; PA(20:4(5Z,8Z,11Z,14Z)/18:1(9Z)); PG(16:0/16:0); PGP(20:4(5Z,8Z,11Z,14Z)/18:1(9Z)); Phosphate; Pyrophosphate; Water

Reactions among these elements
1. Dihydroxyacetone phosphate + NADH => Glycerol 3-phosphate + NAD; catalysed by Glycerol-3-phosphate dehydrogenase [NAD(+)], cytoplasmic (GPD1)
2. Arachidonyl-CoA + Glycerol 3-phosphate => Coenzyme A + LysoPA(20:4(5Z,8Z,11Z,14Z)/0:0); catalysed by Glycerol-3-phosphate acyltransferase (GPAM)
3. LysoPA(20:4(5Z,8Z,11Z,14Z)/0:0) + Oleoyl-CoA => PA(20:4(5Z,8Z,11Z,14Z)/18:1(9Z)) + Coenzyme A; catalysed by 1-Acyl-sn-glycerol-3-phosphate acyltransferase epsilon (AGPAT5)
4. Cytidine triphosphate + PA(20:4(5Z,8Z,11Z,14Z)/18:1(9Z)) => Pyrophosphate + CDP-DG(20:4(5Z,8Z,11Z,14Z)/18:1(9Z)); catalysed by Phosphatidate cytidylyltransferase 2 (CDS2)
5. CDP-DG(20:4(5Z,8Z,11Z,14Z)/18:1(9Z)) + Glycerol 3-phosphate => PGP(20:4(5Z,8Z,11Z,14Z)/18:1(9Z)) + Cytidine monophosphate; catalysed by CDP-diacylglycerol--glycerol-3-phosphate 3-phosphatidyltransferase, mitochondrial (PGS1)

References
PMID 16678169, PMID 21173190, PMID 22409430, PMID 18238778, PMID 16460752, PMID 24549054, PMID 7772607, PMID 14702039, PMID 17974005